Organism: Bos taurus
Category: Metabolic

Steps:
1. NADH + Dihydroxyacetone phosphate + Hydrogen Ion => NAD + Glycerol 3-phosphate; enzyme: Glycerol-3-phosphate dehydrogenase [NAD(+)], cytoplasmic (GPD1)
2. Isoheneicosanoyl-CoA + Glycerol 3-phosphate => Coenzyme A + LPA(i-21:0/0:0); enzyme: Dihydroxyacetone phosphate acyltransferase (GNPAT)
3. Transport: LPA(i-21:0/0:0) [Mitochondrial Outer Membrane] => LPA(i-21:0/0:0) [Endoplasmic Reticulum Membrane]
4. LPA(i-21:0/0:0) + Lauroyl-CoA => Coenzyme A + PA(i-21:0/12:0); enzyme: 1-acyl-sn-glycerol-3-phosphate acyltransferase alpha (AGPAT1)
5. Water + PA(i-21:0/12:0) => DG(i-21:0/12:0/0:0) + Phosphate; enzyme: Lipin 1 (LPIN1)
6. DG(i-21:0/12:0/0:0) + Palmityl-CoA => Coenzyme A + TG(i-21:0/12:0/16:0); enzyme: Diacylglycerol O-acyltransferase 1 (DGAT1)

Linked pathways:
Glycolysis via Dihydroxyacetone phosphate

Proteins:
Glycerol-3-phosphate dehydrogenase [NAD(+)], cytoplasmic (GPD1, Q5EA88); Dihydroxyacetone phosphate acyltransferase (GNPAT, A4IF87); Lipin 1 (LPIN1, E1BPE8); Diacylglycerol O-acyltransferase 1 (DGAT1, Q8MK44); 1-acyl-sn-glycerol-3-phosphate acyltransferase alpha (AGPAT1, Q95JH2)

Metabolites:
Coenzyme A; DG(i-21:0/12:0/0:0); Dihydroxyacetone phosphate; Glycerol 3-phosphate; Hydrogen Ion; Isoheneicosanoyl-CoA; LPA(i-21:0/0:0); Lauroyl-CoA; NAD; NADH; PA(i-21:0/12:0); Palmityl-CoA; Phosphate; TG(i-21:0/12:0/16:0); Water

Description:
A triglyceride (TG, triacylglycerol, TAG, or triacylglyceride) is an ester derived from glycerol and three fatty acids. Triglycerides are the main constituents of body fat in humans and other animals, as well as vegetable fat. They are also present in the blood to enable the bidirectional transference of adipose fat and blood glucose from the liver, and are a major component of human skin oils (Wikipedia). De novo biosynthesis of triglycerides is also known as the phosphatidic acid pathway, and it is mainly associated with the liver and adipose tissue. All membrane-localized enzymes are coloured dark green in the image. First, dihydroxyacetone phosphate (or glycerone phosphate) from glycolysis is used by the cytosolic enzyme glycerol-3-phosphate dehydrogenase [NAD(+)] to synthesize sn-glycerol 3-phosphate. Second, the mitochondrial outer membrane enzyme glycerol-3-phosphate acyltransferase esterifies an acyl-group to the sn-1 position of sn-glycerol 3-phosphate to form 1-acyl-sn-glycerol 3-phosphate (lysophosphatidic acid or LPA). The next three steps are localized to the endoplasmic reticulum membrane. The enzyme 1-acyl-sn-glycerol-3-phosphate acyltransferase converts LPA into phosphatidic acid (1,2-diacyl-sn-glycerol 3-phosphate) by esterifying an acyl-group to the sn-2 position of the glycerol backbone. Next, magnesium-dependent phosphatidate phosphatase catalyzes the conversion of phosphatidic acid into diacylglycerol. Last, the enzyme diacylglycerol O-acyltransferase synthesizes triacylglycerol from diacylglycerol and a fatty acyl-CoA.

Pathway: De Novo Triacylglycerol Biosynthesis TG(i-21:0/12:0/16:0) (SMP0111280, PW112323)